One subsystem of AGORA2 Bacteroides caccae CL03T12C61, a genome-scale metabolic model of Bacteroides caccae CL03T12C61, version 2.01: 15 reactions and 16 genes.

reaction | equation | compartment | EC | gene rule | PMID
Erythrose 4-phosphate dehydrogenase | D-Erythrose 4-phosphate + H2O + NAD+ <-> 4-Phospho-D-erythronate + 2 H+ + NADH | cytosol | 1.2.1.72 | 997873.3.467.peg | -
Erythronate 4-phosphate (4per) dehydrogenase | 4-Phospho-D-erythronate + NAD+ <-> H+ + NADH + 2-Oxo-3-hydroxy-4-phosphobutanoate | cytosol | 1.1.1.290 | 997873.3.3922_3.peg | -
O-Phospho-4-hydroxy-L-threonine:2-oxoglutarate aminotransferase | L-glutamate + 2-Oxo-3-hydroxy-4-phosphobutanoate <-> 2-Oxoglutarate + O-Phospho-4-hydroxy-L-threonine | cytosol | 2.6.1.52 | 997873.3.1504.peg | -
4-Hydroxy-L-threonine synthase | H2O + O-Phospho-4-hydroxy-L-threonine -> 4-Hydroxy-L-threonine + phosphate | cytosol | 4.2.3.1 | HMPREF1061_RS21200 or thrC | -
4-Hydroxy-L-threonine decarboxylase | 4-Hydroxy-L-threonine + H+ <-> 3-Aminopropane-1,2-diol + CO2 | cytosol | - | aspD | -
NAD-dependent threonine 4-phosphate dehydrogenase | NAD+ + O-Phospho-4-hydroxy-L-threonine <-> 2-Amino-3-oxo-4-phosphonooxybutyrate + H+ + NADH | cytosol | 1.1.1.262 | 997873.3.731_6.peg | -
4-hydroxythreonine-4-phosphate dehydrogenase | 2-Amino-3-oxo-4-phosphonooxybutyrate + H+ -> 3-Amino-2-oxopropyl phosphate + CO2 | cytosol | 1.1.1.262 | HMPREF1061_RS18465 | -
pyridoxine 5-phosphate synthase | 3-Amino-2-oxopropyl phosphate + 1-deoxy-D-xylulose 5-phosphate -> 2 H2O + H+ + Pyridoxine 5-phosphate + phosphate | cytosol | 2.6.99.2 | 997873.3.73.peg | -
Pyridoxine 5-Phosphate Oxidase | O2 + Pyridoxine 5-phosphate -> Hydrogen peroxide + Pyridoxal 5-phosphate | cytosol | 1.4.3.5 | 997873.3.2560.peg or 997873.3.2740.peg | -
pyridoxine 5-phosphate oxidase (anaerboic | NAD+ + Pyridoxine 5-phosphate -> H+ + NADH + Pyridoxal 5-phosphate | cytosol | 1.4.3.5 | - | -
4-(phosphonooxy)threonine:NAD oxidoreductase | NAD+ + O-Phospho-4-hydroxy-L-threonine <-> 3-Amino-2-oxopropyl phosphate + CO2 + NADH | cytosol | - | HMPREF1061_RS18465 | -
Pyridoxamine Kinase | ATP + Pyridoxamine -> ADP + H+ + Pyridoxamine 5-phosphate | cytosol | 2.7.1.35 | HMPREF1061_RS18095 | -
Pyridoxamine 5-Phosphate Oxidase | H2O + O2 + Pyridoxamine 5-phosphate -> Hydrogen peroxide + Ammonium + Pyridoxal 5-phosphate | cytosol | 1.4.3.5 | INE72_RS19530 or HMPREF1061_RS09280 or pdxH | -
Pyridoxal Kinase | ATP + Pyridoxal -> ADP + H+ + Pyridoxal 5-phosphate | cytosol | 2.7.1.35 | 997873.3.817_11.peg | -
Pyridoxine Kinase | ATP + Pyridoxine -> ADP + H+ + Pyridoxine 5-phosphate | cytosol | 2.7.1.35 | HMPREF1061_RS18095 | -

Genes: HMPREF1061_RS21200, thrC, HMPREF1061_RS18465, 997873.3.467.peg, aspD, 997873.3.1504.peg, 997873.3.2560.peg, 997873.3.2740.peg, 997873.3.73.peg, 997873.3.3922_3.peg, 997873.3.731_6.peg, INE72_RS19530, HMPREF1061_RS09280, pdxH, HMPREF1061_RS18095, 997873.3.817_11.peg

Subsystem: Vitamin B6 metabolism